Parvimonas micra ATCC 33270 (cgj-tang/MAMBO_MCMC_run): NAD Metabolism
Organism: Parvimonas micra ATCC 33270
3 reactions and 1 gene.
The model file names no subsystems; reactions are grouped by the subsystem or pathway that their identifiers have in BiGG, VMH, KEGG or MetaCyc, so a group may be only a fragment of its pathway.

reaction | equation | compartment | EC | gene rule | PMID
NAD synthase (glutamine-hydrolysing) | ATP + Deamino-NAD+ + L-glutamine + Water → AMP + L-glutamate(1-) + proton + Nicotinamide adenine dinucleotide + Diphosphate | cytosol | 6.3.5.1 | - | -
purine-nucleoside phosphorylase | hydrogenphosphate + N-Ribosylnicotinamide ⇌ proton + Nicotinamide + alpha-D-Ribose 1-phosphate | cytosol | 3.4.2.1 | 0000000.0.peg.971 | -
nucleotide phosphatase | proton + Nicotinate + alpha-D-Ribose 1-phosphate ⇌ Nicotinate D-ribonucleoside + hydrogenphosphate | cytosol | 2.4.2.1 | 0000000.0.peg.971 | -